Cofactor and Prosthetic Group Biosynthesis in Escherichia coli (genome 562.59071)
Subsystem of BiGGr 562_59071, a genome-scale metabolic model of Escherichia coli (genome 562.59071). It holds 145 reactions and 133 genes.
The model file names no subsystems; reactions are grouped by the subsystem or pathway that their identifiers have in BiGG, VMH, KEGG or MetaCyc, so a group may be only a fragment of its pathway.

1. 3,4-Dihydroxy-2-butanone-4-phosphate synthase (DB4PS), EC 4.1.99.12
   D-ribulose 5-phosphate(2-) → (2S)-2-hydroxy-3-oxobutyl phosphate(2-) + formate + hydron  (cytosol)
   Genes: OMCLBPEP_00678
   Rhea 18457

2. 5-amino-6-(5-phosphoribosylamino)uracil reductase (APRAUR), EC 1.1.1.193
   5-amino-6-(5-phospho-D-ribosylamino)uracil(2-) + hydron + NADPH(4-) → 5-amino-6-(5-phosphoribitylamino)uracil(2-) + NADP(3-)  (cytosol)
   Genes: OMCLBPEP_02922
   Rhea 17845

3. pyrimidine phosphatase (PMDPHT), EC 3.1.3.-, 3.1.3.104
   5-amino-6-(5-phosphoribitylamino)uracil(2-) + H2O → 5-amino-6-(D-ribitylamino)uracil + phosphate  (cytosol)
   Genes: OMCLBPEP_03413 or OMCLBPEP_04811
   Rhea 25197

4. glutathione oxidoreductase (GTHOr), EC 1.8.1.7
   glutathione disulfide(2-) + hydron + NADPH(4-) ⇌ 2 glutathionate(1-) + NADP(3-)  (cytosol)
   Genes: OMCLBPEP_00216
   Rhea 11740

5. formaldehyde glutathione ligase (spontaneous) (FALGTHLs), EC 4.4.1.22
   formaldehyde + glutathionate(1-) ⇌ S-(hydroxymethyl)glutathione(1-)  (cytosol)
   Genes: none (spontaneous)
   Rhea 22488

6. formaldehyde dehydrogenase (FALDH2), EC 1.1.1, 1.1.1.284
   S-(hydroxymethyl)glutathione(1-) + NAD(1-) ⇌ S-formylglutathionate(1-) + hydron + NADH(2-)  (cytosol)
   Genes: OMCLBPEP_02872
   Rhea 19985

7. S-Formylglutathione hydralase (SFGTHi), EC 3.1.2.12
   S-formylglutathionate(1-) + H2O → formate + glutathionate(1-) + hydron  (cytosol)
   Genes: OMCLBPEP_01732 or OMCLBPEP_02871
   Rhea 14961

8. coproporphyrinogen oxidase (O2 required) (CPPPGO), EC 1.3.3.3
   coproporphyrinogen III(4-) + 2 hydron + dioxygen → 2 CO2 + 2 H2O + protoporphyrinogen(2-)  (cytosol)
   Genes: OMCLBPEP_01450
   Rhea 18257

9. protoporphyrinogen oxidase (aerobic) (PPPGO), EC 1.3.3.4
   1.5 dioxygen + protoporphyrinogen(2-) → 3 H2O + protoporphyrinate  (cytosol)
   Genes: OMCLBPEP_04774

10. Ferrochelatase (FCLT), EC 4.99.1.1
   iron(2+) + protoporphyrinate → 2 hydron + ferroheme b(2-)  (cytosol)
   Genes: OMCLBPEP_02985 or OMCLBPEP_01455 or OMCLBPEP_03588
   Rhea 22584

11. uroporphyrinogen decarboxylase (uroporphyrinogen III) (UPPDC1), EC 4.1.1.37
   4 hydron + uroporphyrinogen III(8-) → 4 CO2 + coproporphyrinogen III(4-)  (cytosol)
   Genes: OMCLBPEP_04618
   Rhea 19865

12. Oxygen Independent coproporphyrinogen-III oxidase (CPPPGO2), EC 1.3.98.3, 1.3.99.22
   2 (S)-S-adenosyl-L-methionine + coproporphyrinogen III(4-) → 2 CO2 + 2 5'-deoxyadenosine + 2 L-methionine + protoporphyrinogen(2-)  (cytosol)
   Genes: OMCLBPEP_04757

13. 5'-deoxyadenosine nuclosidase (5DOAN)
   5'-deoxyadenosine + H2O → 5-deoxy-D-ribose + adenine  (cytosol)
   Genes: OMCLBPEP_02686

14. protoporphyrinogen oxidase (anaerobic) (PPPGO3), EC 1.3.3.4
   3 fumarate(2-) + protoporphyrinogen(2-) → protoporphyrinate + 3 succinate(2-)  (cytosol)
   Genes: OMCLBPEP_04774

15. thiamine-phosphate diphosphorylase (TMPPP), EC 2.5.1.3
   4-amino-2-methyl-5-diphosphonatooxymethylpyrimidine(3-) + 4-methyl-5-(2-phosphonatooxyethyl)thiazole(2-) + hydron → diphosphate(3-) + thiamine(1+) monophosphate(2-)  (cytosol)
   Genes: OMCLBPEP_04622
   Rhea 22328

16. (L-seryl)adenylate synthase (SERASr)
   ATP(4-) + hydron + L-serine ⇌ diphosphate(3-) + L-seryl-AMP  (cytosol)
   Genes: OMCLBPEP_03078
   Rhea 28570

17. enterochelin synthase (ENTCS)
   3 2,3-dihydroxybenzoyl 5'-adenylate(1-) + 3 L-seryl-AMP → 6 adenosine 5'-monophosphate(2-) + enterobactin + 9 hydron  (cytosol)
   Genes: OMCLBPEP_03074
   Rhea 28566

18. phosphopantothenoylcysteine decarboxylase (PPCDC), EC 4.1.1.36
   N-[(R)-4-phosphonatopantothenoyl]-L-cysteinate(3-) + hydron → CO2 + D-pantetheine 4'-phosphate(2-)  (cytosol)
   Genes: OMCLBPEP_00067
   Rhea 16793

19. pantetheine-phosphate adenylyltransferase (PTPATi), EC 2.7.7.3
   ATP(4-) + hydron + D-pantetheine 4'-phosphate(2-) → 3'-dephospho-CoA(2-) + diphosphate(3-)  (cytosol)
   Genes: OMCLBPEP_00072
   Rhea 19801

20. dephospho-CoA kinase (DPCOAK), EC 2.7.1.24
   ATP(4-) + 3'-dephospho-CoA(2-) → ADP(3-) + coenzyme A(4-) + hydron  (cytosol)
   Genes: OMCLBPEP_02631
   Rhea 18245

21. ThDP adenylyl transferase (ThDPAT), EC 2.7.7
   ADP(3-) + hydron + thiamine(1+) diphosphate(3-) → adenosine thiamine triphosphate(2-) + phosphate  (cytosol)
   Rhea 35243

22. o-succinylbenzoate-CoA ligase (SUCBZL), EC 6.2.1.26
   ATP(4-) + coenzyme A(4-) + 2-succinatobenzoate → adenosine 5'-monophosphate(2-) + diphosphate(3-) + 4-(2-carboxyphenyl)-4-oxobutanoyl-CoA(5-)  (cytosol)
   Genes: OMCLBPEP_01618
   Rhea 17009

23. 1,4-dihydroxy-2-napthoyl-CoA synthase (DHNCOAS)
   hydron + 4-(2-carboxyphenyl)-4-oxobutanoyl-CoA(5-) → 1,4-dihydroxy-2-naphthoyl-CoA(4-) + H2O  (cytosol)
   Genes: OMCLBPEP_01616
   Rhea 26562

24. 1,4-dihydroxy-2-napthoyl-CoA thioesterase (DHNCOAT)
   1,4-dihydroxy-2-naphthoyl-CoA(4-) + H2O → coenzyme A(4-) + 1,4-dihydroxy-2-naphthoate + hydron  (cytosol)
   Genes: OMCLBPEP_04297
   Rhea 26309

25. 1,4-dihydroxy-2-naphthoate octaprenyltransferase (DHNAOT4), EC 2.5.1.74
   1,4-dihydroxy-2-naphthoate + hydron + all-trans-octaprenyl diphosphate(3-) → 2-demethylmenaquinol-8 + CO2 + diphosphate(3-)  (cytosol)
   Genes: OMCLBPEP_04688
   Rhea 30099

26. S-adenosylmethione:2-demthylmenaquinole methyltransferase (menaquinone 8) (AMMQLT8), EC 2.1.1.163
   2-demethylmenaquinol-8 + (S)-S-adenosyl-L-methionine → S-adenosyl-L-homocysteine zwitterion + hydron + menaquinol-8  (cytosol)
   Genes: OMCLBPEP_04789

27. nicotinamide-nucleotide adenylyltransferase (NMNAT), EC 2.7.7.1, 2.7.7.18
   ATP(4-) + hydron + NMN(-) → NAD(1-) + diphosphate(3-)  (cytosol)
   Genes: OMCLBPEP_02519 or OMCLBPEP_03131
   Rhea 21360

28. NAD kinase (NADK), EC 2.7.1.23
   ATP(4-) + NAD(1-) → ADP(3-) + hydron + NADP(3-)  (cytosol)
   Genes: OMCLBPEP_01275
   Rhea 18629

29. 2,3-dihydro-2,3-dihydroxybenzoate dehydrogenase (DHBD), EC 1.3.1.28
   2,3-dihydroxy-2,3-dihydrobenzoate + NAD(1-) ⇌ 2,3-dihydroxybenzoate + hydron + NADH(2-)  (cytosol)
   Genes: OMCLBPEP_03088

30. 2,3-dihydroxybenzoate adenylate synthase (DHBS), EC 2.7.7.58
   2,3-dihydroxybenzoate + ATP(4-) + hydron → 2,3-dihydroxybenzoyl 5'-adenylate(1-) + diphosphate(3-)  (cytosol)
   Genes: OMCLBPEP_03086
   Rhea 20229

31. 1-deoxy-D-xylulose 5-phosphate synthase (DXPS), EC 2.2.1.7
   glyceraldehyde 3-phosphate(2-) + hydron + pyruvate → CO2 + 1-deoxy-D-xylulose 5-phosphate(2-)  (cytosol)
   Genes: OMCLBPEP_02928

32. 1-deoxy-D-xylulose reductoisomerase (DXPRIi), EC 1.1.1.267
   1-deoxy-D-xylulose 5-phosphate(2-) + hydron + NADPH(4-) → 2-C-methyl-D-erythritol 4-phosphate(2-) + NADP(3-)  (cytosol)
   Genes: OMCLBPEP_02698
   Rhea 13717

33. 2-C-methyl-D-erythritol 4-phosphate cytidylyltransferase (MEPCT), EC 2.7.7.60
   2-C-methyl-D-erythritol 4-phosphate(2-) + CTP(4-) + hydron → 4-CDP-2-C-methyl-D-erythritol(2-) + diphosphate(3-)  (cytosol)
   Genes: OMCLBPEP_01164
   Rhea 13429

34. 4-(cytidine 5'-diphospho)-2-C-methyl-D-erythritol kinase (CDPMEK), EC 2.7.1.148
   4-CDP-2-C-methyl-D-erythritol(2-) + ATP(4-) → 4-CDP-2-C-methyl-D-erythritol 2-phosphate(4-) + ADP(3-) + hydron  (cytosol)
   Genes: OMCLBPEP_03752
   Rhea 18437

35. 2-C-methyl-D-erythritol 2,4-cyclodiphosphate synthase (MECDPS), EC 4.6.1.12
   4-CDP-2-C-methyl-D-erythritol 2-phosphate(4-) → 2-C-methyl-D-erythritol 2,4-cyclic diphosphate(2-) + cytidine 5'-monophosphate(2-)  (cytosol)
   Genes: OMCLBPEP_01165
   Rhea 23864

36. nicotinate-nucleotide diphosphorylase (carboxylating) (NNDPR), EC 2.4.2.19
   2 hydron + 5-O-phosphonato-alpha-D-ribofuranosyl diphosphate(5-) + quinolinate(2-) → CO2 + nicotinate D-ribonucleotide(2-) + diphosphate(3-)  (cytosol)
   Genes: OMCLBPEP_02636
   Rhea 12733

37. Nicotinate-nucleotide dimethylbenzimidazole phosphoribosyltransferase (NNDMBRT), EC 2.4.2.21
   5,6-dimethylbenzimidazole + nicotinate D-ribonucleotide(2-) → alpha-ribazole 5'-phosphate(2-) + hydron + nicotinate  (cytosol)
   Genes: OMCLBPEP_01914
   Rhea 11196

38. alpha-ribazole 5-phosphate phosphatase (RZ5PP), EC 3.1.3.73
   alpha-ribazole 5'-phosphate(2-) + H2O → phosphate + alpha-ribazole  (cytosol)
   Genes: OMCLBPEP_03130
   Rhea 24456

39. Adenosylcobalamin 5'-phosphate synthase (ADOCBLS), EC 2.7.8.26
   adenosylcobinamide guanosyl diphosphate(1-) + alpha-ribazole → cobamamide + guanosine 5'-monophosphate(2-) + hydron  (cytosol)
   Genes: OMCLBPEP_01913
   Rhea 16049

40. cob(I)alamin adenosyltransferase (CBLAT), EC 2.5.1.17
   ATP(4-) + cob(I)alamin(1-) + hydron ⇌ cobamamide + triphosphate(4-)  (cytosol)
   Genes: OMCLBPEP_03814

41. Cobinamide adenyltransferase (CBIAT), EC 2.5.1.17
   ATP(4-) + cobinamide + hydron ⇌ adenosylcobinamide + triphosphate(4-)  (cytosol)
   Genes: OMCLBPEP_03814

42. Adenosyl cobinamide kinase (ADOCBIK), EC 2.7.1.156
   adenosylcobinamide + ATP(4-) → adenosylcobinamide phosphate(1-) + ADP(3-) + hydron  (cytosol)
   Genes: OMCLBPEP_01912
   Rhea 15769

43. Adenosyl cobinamide phosphate guanyltransferase (ACBIPGT), EC 2.7.7.62
   adenosylcobinamide phosphate(1-) + GTP(4-) + hydron → adenosylcobinamide guanosyl diphosphate(1-) + diphosphate(3-)  (cytosol)
   Genes: OMCLBPEP_01912
   Rhea 22712

44. Octaprenyl-hydroxybenzoate decarboxylase (OPHBDC), EC 4.1.1.98
   4-hydroxy-3-octaprenylbenzoate + hydron → 2-octaprenylphenol + CO2  (cytosol)
   Genes: OMCLBPEP_01172 and OMCLBPEP_01571
   Rhea 27778

45. 2-Octaprenylphenol hydroxylase (anaerobic) (OPHHX3)
   2-octaprenylphenol + 2 ATP(4-) + 3 H2O + NAD(1-) → 3-(all-trans-octaprenyl)benzene-1,2-diol + 2 ADP(3-) + 3 hydron + NADH(2-) + 2 phosphate  (cytosol)

46. 2-octaprenyl-6-hydroxyphenol methylase (OHPHM), EC 2.1.1.222
   3-(all-trans-octaprenyl)benzene-1,2-diol + (S)-S-adenosyl-L-methionine → 2-methoxy-6-(all-trans-octaprenyl)phenol + S-adenosyl-L-homocysteine zwitterion + hydron  (cytosol)
   Genes: OMCLBPEP_01644

47. 2-octaprenyl-6-methoxyphenol hydroxylase (NADPH) (OMPHHXy)
   2-methoxy-6-(all-trans-octaprenyl)phenol + hydron + NADPH(4-) + dioxygen → 6-methoxy-2-octaprenylhydroquinone + H2O + NADP(3-)  (cytosol)
   Genes: OMCLBPEP_00985
   Rhea 29407

48. 2-Octaprenyl-6-methoxy-benzoquinol methylase (OMBZLM), EC 2.1.1.201
   6-methoxy-2-octaprenylhydroquinone + (S)-S-adenosyl-L-methionine → 5-methoxy-2-methyl-3-octaprenylhydroquinone + S-adenosyl-L-homocysteine zwitterion + hydron  (cytosol)
   Genes: OMCLBPEP_04789

49. 2-Octaprenyl-3-methyl-6-methoxy-1,4-benzoquinol hydroxylase (anaerobic) (OMMBLHX3)
   5-methoxy-2-methyl-3-octaprenylhydroquinone + 2 ATP(4-) + 3 H2O + NAD(1-) → 3-demethylubiquinol-8 + 2 ADP(3-) + 3 hydron + NADH(2-) + 2 phosphate  (cytosol)

50. 3-Dimethylubiquinonol 3-methyltransferase (DMQMT), EC 2.1.1.64
   3-demethylubiquinol-8 + (S)-S-adenosyl-L-methionine → S-adenosyl-L-homocysteine zwitterion + hydron + ubiquinol-8  (cytosol)
   Genes: OMCLBPEP_01644

51. 1-hydroxy-2-methyl-2-(E)-butenyl 4-diphosphate reductase (dmpp) (DMPPS), EC 1.17.1.2
   (2E)-4-hydroxy-3-methylbut-2-enyl diphosphate(3-) + hydron + NADH(2-) → prenyl diphosphate(3-) + H2O + NAD(1-)  (cytosol)
   Genes: OMCLBPEP_02558

52. dimethylallyltranstransferase (DMATT), EC 2.5.1.1
   prenyl diphosphate(3-) + isopentenyl diphosphate(3-) → geranyl diphosphate(3-) + diphosphate(3-)  (cytosol)
   Genes: OMCLBPEP_02929
   Rhea 22408

53. geranyltranstransferase (GRTT), EC 2.5.1.10
   geranyl diphosphate(3-) + isopentenyl diphosphate(3-) → 2-trans,6-trans-farnesyl diphosphate(3-) + diphosphate(3-)  (cytosol)
   Genes: OMCLBPEP_02929
   Rhea 19361

54. Undecaprenyl diphosphate synthase (UDCPDPS), EC 2.5.1, 2.5.1.31, 2.5.1.
   2-trans,6-trans-farnesyl diphosphate(3-) + 8 isopentenyl diphosphate(3-) → 8 diphosphate(3-) + ditrans,polycis-undecaprenyl diphosphate(3-)  (cytosol)
   Genes: OMCLBPEP_02699
   Rhea 27551

55. Octaprenyl pyrophosphate synthase (OCTDPS), EC 2.5.1.90
   2-trans,6-trans-farnesyl diphosphate(3-) + 5 isopentenyl diphosphate(3-) → all-trans-octaprenyl diphosphate(3-) + 5 diphosphate(3-)  (cytosol)
   Genes: OMCLBPEP_00534
   Rhea 27798

56. Hydroxybenzoate octaprenyltransferase (HBZOPT), EC 2.5.1.39
   4-hydroxybenzoate + all-trans-octaprenyl diphosphate(3-) → 4-hydroxy-3-octaprenylbenzoate + diphosphate(3-)  (cytosol)
   Genes: OMCLBPEP_04568
   Rhea 27782

57. isopentenyl-diphosphate D-isomerase (IPDDI), EC 5.3.3.2
   isopentenyl diphosphate(3-) ⇌ prenyl diphosphate(3-)  (cytosol)
   Genes: OMCLBPEP_01003
   Rhea 23284

58. NAD nucleosidase (NADN), EC 3.2.2.5, 3.2.2.6, 3.5.1.-
   H2O + NAD(1-) → ADP-D-ribose(2-) + hydron + nicotinamide  (cytosol)
   Rhea 16301

59. 1-hydroxy-2-methyl-2-(E)-butenyl 4-diphosphate reductase (ipdp) (IPDPS), EC 1.17.1.2
   (2E)-4-hydroxy-3-methylbut-2-enyl diphosphate(3-) + hydron + NADH(2-) → H2O + isopentenyl diphosphate(3-) + NAD(1-)  (cytosol)
   Genes: OMCLBPEP_02558

60. Pyridoxine 5'-phosphate synthase (PDX5PS)
   1-deoxy-D-xylulose 5-phosphate(2-) + NAD(1-) + 4-(phosphonatooxy)-L-threonine(2-) → CO2 + 2 H2O + hydron + NADH(2-) + pyridoxine 5'-phosphate(2-) + phosphate  (cytosol)
   Genes: OMCLBPEP_01325 and OMCLBPEP_02584

61. diaminohydroxyphosphoribosylaminopryrimidine deaminase (25drapp) (DHPPDA2), EC 3.5.4.26
   2,5-diamino-6-(1-D-ribosylamino)pyrimidin-4(3H)-one 5'-phosphate(2-) + H2O + hydron → 5-amino-6-(5-phospho-D-ribosylamino)uracil(2-) + ammonium  (cytosol)
   Genes: OMCLBPEP_02922

62. aspartate 1-decarboxylase (ASP1DC), EC 4.1.1.11, 4.1.1.15
   L-aspartate(1-) + hydron → beta-alanine + CO2  (cytosol)
   Genes: OMCLBPEP_02658
   Rhea 19497

63. pantothenate synthase (PANTS), EC 6.3.2.1
   beta-alanine + ATP(4-) + (R)-pantoate → adenosine 5'-monophosphate(2-) + hydron + (R)-pantothenate + diphosphate(3-)  (cytosol)
   Genes: OMCLBPEP_02660
   Rhea 10912

64. Biotin sulfoxide reductase (BSORy), EC 1.-.-.-
   biotinate sulfoxide(1-) + hydron + NADPH(4-) → biotinate + H2O + NADP(3-)  (cytosol)
   Genes: OMCLBPEP_00157
   Rhea 30535

65. NADP phosphatase (NADPPPS), EC 3.1.3.-, 3.1.3.1, 3.1.3.2
   H2O + NADP(3-) → NAD(1-) + phosphate  (cytosol)
   Rhea 28050

66. Erythrose 4-phosphate dehydrogenase (E4PD), EC 1.2.1.72
   D-erythrose 4-phosphate(2-) + H2O + NAD(1-) ⇌ 4-O-phosphonato-D-erythronate(3-) + 2 hydron + NADH(2-)  (cytosol)
   Genes: OMCLBPEP_00966 or OMCLBPEP_04394 or OMCLBPEP_03997
   Rhea 12056

67. Erythronate 4-phosphate (4per) dehydrogenase (PERD), EC 1.1.1.290
   4-O-phosphonato-D-erythronate(3-) + NAD(1-) ⇌ hydron + NADH(2-) + (R)-3-hydroxy-2-oxo-4-(phosphonatoooxy)butanoate  (cytosol)
   Genes: OMCLBPEP_01562
   Rhea 18829

68. Biotin sulfoxide reductase (BSORx)
   biotinate sulfoxide(1-) + hydron + NADH(2-) → biotinate + H2O + NAD(1-)  (cytosol)
   Genes: OMCLBPEP_00157
   Rhea 30531

69. pyridoxine 5'-phosphate oxidase (anaerboic (PDX5PO2)
   NAD(1-) + pyridoxine 5'-phosphate(2-) → hydron + NADH(2-) + pyridoxal 5'-phosphate(2-)  (cytosol)

70. flavin reductase (FLVR), EC 1.5.1.30, 1.5.1.41
   hydron + NADPH(4-) + riboflavin → NADP(3-) + 1,5-dihydroriboflavin  (cytosol)
   Genes: OMCLBPEP_04780 or (OMCLBPEP_01144 and OMCLBPEP_01145)
   Rhea 19377

71. dihydrofolate reductase (DHFR), EC 1.5.1.3
   dihydrofolate(2-) + hydron + NADPH(4-) ⇌ NADP(3-) + (6S)-5,6,7,8-tetrahydrofolate(2-)  (cytosol)
   Genes: OMCLBPEP_04215 or OMCLBPEP_02578
   Rhea 15009

72. 2-dehydropantoate 2-reductase (DPR), EC 1.1.1.169
   2-dehydropantoate + hydron + NADPH(4-) → NADP(3-) + (R)-pantoate  (cytosol)
   Genes: OMCLBPEP_02933 or OMCLBPEP_04852
   Rhea 16233

73. flavin reductase (NAD) (FLVRx), EC 1.5.1.36, 1.5.1.41
   hydron + NADH(2-) + riboflavin → NAD(1-) + 1,5-dihydroriboflavin  (cytosol)
   Genes: OMCLBPEP_04780
   Rhea 31455

74. 7-cyano-7-deazaguanine reductase (CDGR), EC 1.7.1.13
   3 hydron + 2 NADPH(4-) + 7-cyano-7-deazaguanine → 2 NADP(3-) + 7-ammoniomethyl-7-deazaguanine  (cytosol)
   Genes: OMCLBPEP_02223
   Rhea 13409

75. 7-deaza-7-carboxyguanine synthase (CDGS), EC 4.3.99.3
   5,6,7,8-tetrahydropterin-6-carboxylate + hydron → 7-carboxylato-7-deazaguanine + ammonium  (cytosol)
   Rhea 27974

76. 7-cyano-7-carbaguanine synthase (CCGS), EC 6.3.4.20
   ATP(4-) + 7-carboxylato-7-deazaguanine + ammonium → ADP(3-) + H2O + hydron + phosphate + 7-cyano-7-deazaguanine  (cytosol)
   Genes: OMCLBPEP_02955
   Rhea 27982

77. Dihydromonapterin reductase (DHMPTR)
   7,8-dihydromonapterin + hydron + NADPH(4-) → NADP(3-) + tetrahydromonapterin  (cytosol)
   Genes: OMCLBPEP_04215

78. 2-succinyl-5-enolpyruvyl-6-hydroxy-3-cyclohexene-1-carboxylate synthase (SEPHCHCS), EC 2.2.1.9
   2-oxoglutarate(2-) + hydron + isochorismate(2-) → (1R,2S,5S,6S)-2-(3-carboxylatopropanoyl)-5-[(1-carboxylatovinyl)oxy]-6-hydroxycyclohex-3-ene-1-carboxylate + CO2  (cytosol)
   Genes: OMCLBPEP_01614
   Rhea 25593

79. 2-succinyl-6-hydroxy-2,4-cyclohexadiene 1-carboxylate synthase (SHCHCS3), EC 4.2.99.20
   (1R,2S,5S,6S)-2-(3-carboxylatopropanoyl)-5-[(1-carboxylatovinyl)oxy]-6-hydroxycyclohex-3-ene-1-carboxylate → (1R,6R)-2-(3-carboxylatopropanoyl)-6-hydroxycyclohexa-2,4-diene-1-carboxylate + pyruvate  (cytosol)
   Genes: OMCLBPEP_01615
   Rhea 25597

80. O-succinylbenzoate-CoA synthase (SUCBZS), EC 4.2.1.113
   (1R,6R)-2-(3-carboxylatopropanoyl)-6-hydroxycyclohexa-2,4-diene-1-carboxylate → H2O + 2-succinatobenzoate  (cytosol)
   Genes: OMCLBPEP_01617
   Rhea 10196

81. 2-Octaprenyl-3-methyl-6-methoxy-1,4-benzoquinol hydroxylase (NADPHl) (OMMBLHXy)
   5-methoxy-2-methyl-3-octaprenylhydroquinone + hydron + NADPH(4-) + dioxygen → 3-demethylubiquinol-8 + H2O + NADP(3-)  (cytosol)
   Genes: OMCLBPEP_03154

82. 2-Octaprenylphenol hydroxylase (NADPH) (OPHHXy)
   2-octaprenylphenol + hydron + NADPH(4-) + dioxygen → 3-(all-trans-octaprenyl)benzene-1,2-diol + H2O + NADP(3-)  (cytosol)
   Genes: OMCLBPEP_00986
   Rhea 27790

83. alanine transaminase (ALATA_L2)
   L-alanine + pyridoxal 5'-phosphate(2-) → pyridoxamine 5'-phosphate(1-) + pyruvate  (cytosol)
   Genes: OMCLBPEP_03439 or OMCLBPEP_01338
   Rhea 30023

84. pyridoxamine 5'-phosphate oxidase (PYAM5PO), EC 1.4.3.5
   H2O + dioxygen + pyridoxamine 5'-phosphate(1-) → hydrogen peroxide + ammonium + pyridoxal 5'-phosphate(2-)  (cytosol)
   Genes: OMCLBPEP_04248
   Rhea 15817

85. D-alanine transaminase (ALATA_D2)
   D-alanine + pyridoxal 5'-phosphate(2-) → pyridoxamine 5'-phosphate(1-) + pyruvate  (cytosol)
   Genes: OMCLBPEP_01338 or OMCLBPEP_03439
   Rhea 28562

86. hypothetical enyme (HYPOE), EC 3.1.3.74
   H2O + pyridoxamine 5'-phosphate(1-) → phosphate + pyridoxaminium(1+)  (cytosol)
   Rhea 25135

87. Pyridoxal 5-phosphate phosphatase (PYDXPP), EC 3.1.3.74
   H2O + pyridoxal 5'-phosphate(2-) → phosphate + pyridoxal  (cytosol)
   Genes: OMCLBPEP_02957 or OMCLBPEP_04796 or OMCLBPEP_03253 or OMCLBPEP_03163
   Rhea 20533

88. O-Phospho-4-hydroxy-L-threonine:2-oxoglutarate aminotransferase (OHPBAT), EC 2.6.1.52
   L-glutamate(1-) + (R)-3-hydroxy-2-oxo-4-(phosphonatoooxy)butanoate ⇌ 2-oxoglutarate(2-) + 4-(phosphonatooxy)-L-threonine(2-)  (cytosol)
   Genes: OMCLBPEP_03476
   Rhea 16573

89. pantothenate kinase (PNTK), EC 2.7.1.33
   ATP(4-) + (R)-pantothenate → (R)-4'-phosphonatopantothenate(3-) + ADP(3-) + hydron  (cytosol)
   Genes: OMCLBPEP_04641
   Rhea 16373

90. Pyridoxine 5-phosphate phosphatase (PDXPP), EC 3.1.3.74
   H2O + pyridoxine 5'-phosphate(2-) → phosphate + pyridoxine  (cytosol)
   Genes: OMCLBPEP_03253
   Rhea 25112

91. pyridoxine kinase (PYDXNK), EC 2.7.1.35
   ATP(4-) + pyridoxine → ADP(3-) + hydron + pyridoxine 5'-phosphate(2-)  (cytosol)
   Genes: OMCLBPEP_01467
   Rhea 25108

92. pyridoxine 5'-phosphate oxidase (PDX5POi), EC 1.4.3.5
   dioxygen + pyridoxine 5'-phosphate(2-) → hydrogen peroxide + pyridoxal 5'-phosphate(2-)  (cytosol)
   Genes: OMCLBPEP_04248
   Rhea 15149

93. nicotinamidase (NNAM), EC 3.5.1.19
   H2O + nicotinamide → nicotinate + ammonium  (cytosol)
   Genes: OMCLBPEP_04383
   Rhea 14545

94. nicotinic acid mononucleotide pyrophosphorylase (NAMNPP), EC 6.3.4.21
   ATP(4-) + H2O + nicotinate + 5-O-phosphonato-alpha-D-ribofuranosyl diphosphate(5-) → ADP(3-) + nicotinate D-ribonucleotide(2-) + phosphate + diphosphate(3-)  (cytosol)
   Genes: OMCLBPEP_03500
   Rhea 36163

95. thiazole phosphate synthesis (THZPSN)
   ATP(4-) + L-cysteine zwitterion + 1-deoxy-D-xylulose 5-phosphate(2-) + L-tyrosine → p-hydroxybenzyl alcohol + 4-methyl-5-(2-phosphonatooxyethyl)thiazole(2-) + L-alanine + adenosine 5'-monophosphate(2-) + CO2 + H2O + hydron + diphosphate(3-)  (cytosol)
   Genes: OMCLBPEP_00616

96. triphosphoribosyl-dephospho-CoA synthase (TPRDCOAS), EC 2.4.2.52
   ATP(4-) + 3'-dephospho-CoA(2-) → 2'-(5-triphosphoribosyl)-3'-dephospho-CoA(6-) + adenine  (cytosol)
   Genes: OMCLBPEP_03106
   Rhea 15117

97. thiamine-phosphate kinase (TMPK), EC 2.7.4.16
   ATP(4-) + thiamine(1+) monophosphate(2-) → ADP(3-) + thiamine(1+) diphosphate(3-)  (cytosol)
   Genes: OMCLBPEP_02925
   Rhea 15913

98. thiamin pyrophosphatase (TDP), EC 3.6.1, 3.6.1.-, 3.6.1.15
   H2O + thiamine(1+) diphosphate(3-) → hydron + phosphate + thiamine(1+) monophosphate(2-)  (cytosol)
   Genes: OMCLBPEP_03700
   Rhea 27998

99. riboflavin synthase (RBFSb), EC 2.5.1.9
   2 6,7-dimethyl-8-(1-D-ribityl)lumazine → 5-amino-6-(D-ribitylamino)uracil + riboflavin  (cytosol)
   Genes: OMCLBPEP_04273
   Rhea 20772

100. hydroxymethylpyrimidine kinase (ATP) (HMPK1), EC 2.7.1.49
   4-amino-5-hydroxymethyl-2-methylpyrimidine + ATP(4-) → 4-amino-2-methyl-5-phosphonatooxymethylpyrimidine(2-) + ADP(3-) + hydron  (cytosol)
   Genes: OMCLBPEP_01789 or OMCLBPEP_01467
   Rhea 23096

101. phosphomethylpyrimidine kinase (PMPK), EC 2.7.4.7
   4-amino-2-methyl-5-phosphonatooxymethylpyrimidine(2-) + ATP(4-) → 4-amino-2-methyl-5-diphosphonatooxymethylpyrimidine(3-) + ADP(3-)  (cytosol)
   Genes: OMCLBPEP_01789
   Rhea 19893

102. 2-Methyl-4-amino-5-hydroxymethylpyrimidine diphosphatase (2MAHMP)
   4-amino-2-methyl-5-diphosphonatooxymethylpyrimidine(3-) + H2O → 4-amino-2-methyl-5-phosphonatooxymethylpyrimidine(2-) + hydron + phosphate  (cytosol)
   Genes: OMCLBPEP_02957 or OMCLBPEP_03700
   Rhea 27914

103. isochorismate synthase (ICHORS), EC 5.4.4.2
   chorismate(2-) ⇌ isochorismate(2-)  (cytosol)
   Genes: OMCLBPEP_01613
   Rhea 18985

104. isochorismatase (ICHORT), EC 3.3.2.1
   H2O + isochorismate(2-) → 2,3-dihydroxy-2,3-dihydrobenzoate + pyruvate  (cytosol)
   Genes: OMCLBPEP_03087

105. glutamate-1-semialdehyde aminotransferase (G1SAT), EC 5.4.3.8
   (S)-4-amino-5-oxopentanoic acid ⇌ 5-aminolevulinic acid  (cytosol)
   Genes: OMCLBPEP_02681
   Rhea 14265

106. porphobilinogen synthase (PPBNGS), EC 4.2.1.24
   2 5-aminolevulinic acid → 2 H2O + hydron + porphobilinogen(1-)  (cytosol)
   Genes: OMCLBPEP_02881
   Rhea 24064

107. hydroxymethylbilane synthase (HMBS), EC 2.5.1.61, 4.3.1.8
   H2O + 4 porphobilinogen(1-) → preuroporphyrinogen(8-) + 4 ammonium  (cytosol)
   Genes: OMCLBPEP_04821
   Rhea 13185

108. uroporphyrinogen-III synthase (UPP3S), EC 4.2.1.75
   preuroporphyrinogen(8-) → H2O + uroporphyrinogen III(8-)  (cytosol)
   Genes: OMCLBPEP_04822
   Rhea 18965

109. uroporphyrinogen methyltransferase (UPP3MT), EC 2.1.1.107
   2 (S)-S-adenosyl-L-methionine + uroporphyrinogen III(8-) → 2 S-adenosyl-L-homocysteine zwitterion + precorrin-2(7-) + hydron  (cytosol)
   Genes: OMCLBPEP_00371

110. 4-amino-4-deoxychorismate synthase (ADCS), EC 2.6.1.85
   chorismate(2-) + L-glutamine → 4-amino-4-deoxychorismate(1-) + L-glutamate(1-)  (cytosol)
   Genes: OMCLBPEP_04427 and OMCLBPEP_00379
   Rhea 11672

111. 4-aminobenzoate synthase (ADCL), EC 4.1.3.38
   4-amino-4-deoxychorismate(1-) → 4-aminobenzoate + hydron + pyruvate  (cytosol)
   Genes: OMCLBPEP_03662 or OMCLBPEP_04569
   Rhea 16201

112. dihydropteroate synthase (DHPS2_1), EC 2.5.1.15
   4-aminobenzoate + (2-amino-4-hydroxy-7,8-dihydropteridin-6-yl)methyl diphosphate(3-) → 7,8-dihydropteroate + diphosphate(3-)  (cytosol)
   Genes: OMCLBPEP_00544

113. dihydrofolate synthase (DHFS), EC 6.3.2.12, 6.3.2.17
   ATP(4-) + 7,8-dihydropteroate + L-glutamate(1-) → ADP(3-) + dihydrofolate(2-) + hydron + phosphate  (cytosol)
   Genes: OMCLBPEP_01567
   Rhea 23584

114. p-aminobenzoyl-glutamate hydrolase (4ABZGLUH)
   N-(4-aminobenzoyl)-L-glutamate + H2O ⇌ 4-aminobenzoate + L-glutamate(1-)  (cytosol)
   Genes: OMCLBPEP_03887 and OMCLBPEP_03888
   Rhea 35495

115. gamma-glutamylcysteine synthetase (GLUCYS), EC 6.3.2.2
   ATP(4-) + L-cysteine zwitterion + L-glutamate(1-) → ADP(3-) + L-gamma-glutamyl-L-cysteinate(1-) + hydron + phosphate  (cytosol)
   Genes: OMCLBPEP_01232
   Rhea 13285

116. glutathione synthetase (GTHS), EC 6.3.2.3
   ATP(4-) + L-gamma-glutamyl-L-cysteinate(1-) + glycine → ADP(3-) + glutathionate(1-) + hydron + phosphate  (cytosol)
   Genes: OMCLBPEP_00936
   Rhea 13557

117. nicotinamide-nucleotide amidase (NMNDA), EC 3.5.1.42
   H2O + NMN(-) → ammonium + nicotinate D-ribonucleotide(2-)  (cytosol)
   Genes: OMCLBPEP_01219
   Rhea 12400

118. NAD synthase (nh3) (NADS1), EC 6.3.1.5, 6.3.5.1
   ATP(4-) + deamido-NAD(2-) + ammonium → adenosine 5'-monophosphate(2-) + hydron + NAD(1-) + diphosphate(3-)  (cytosol)
   Genes: OMCLBPEP_04354
   Rhea 21188

119. 1-Deoxy-D-xylulose kinase (DXYLK), EC 2.7.1
   ATP(4-) + 1-deoxy-D-xylulose → ADP(3-) + 1-deoxy-D-xylulose 5-phosphate(2-) + hydron  (cytosol)
   Genes: OMCLBPEP_00144
   Rhea 27990

120. 3-methyl-2-oxobutanoate hydroxymethyltransferase (MOHMT), EC 2.1.2.11
   3-methyl-2-oxobutanoate + H2O + (6R)-5,10-methylenetetrahydrofolate(2-) → 2-dehydropantoate + (6S)-5,6,7,8-tetrahydrofolate(2-)  (cytosol)
   Genes: OMCLBPEP_02661
   Rhea 11824

121. thiamine kinase (TMK), EC 2.7.1.89
   ATP(4-) + thiamine(1+) → ADP(3-) + hydron + thiamine(1+) monophosphate(2-)  (cytosol)
   Genes: OMCLBPEP_03672
   Rhea 12012

122. Chorismate pyruvate lyase (CHRPL), EC 4.1.3.40
   chorismate(2-) → 4-hydroxybenzoate + pyruvate  (cytosol)
   Genes: OMCLBPEP_04569 or OMCLBPEP_03662
   Rhea 16505

123. L-aspartate oxidase (ASPO3)
   L-aspartate(1-) + ubiquinone-8 → hydron + iminoaspartate + ubiquinol-8  (cytosol)
   Genes: OMCLBPEP_01315
   Rhea 28683

124. quinolinate synthase (QULNS_1), EC 2.5.1.72
   glycerone phosphate(2-) + iminoaspartate → 2 H2O + phosphate + quinolinate(2-)  (cytosol)
   Genes: OMCLBPEP_03237
   Rhea 25888

125. L-aspartate oxidase (ASPO5), EC 1.5.99
   L-aspartate(1-) + fumarate(2-) → hydron + iminoaspartate + succinate(2-)  (cytosol)
   Genes: OMCLBPEP_01315
   Rhea 30043

126. L-aspartate oxidase (ASPO4)
   L-aspartate(1-) + menaquinone-8 → hydron + iminoaspartate + menaquinol-8  (cytosol)
   Genes: OMCLBPEP_01315
   Rhea 29191

127. L-aspartate oxidase (ASPO6), EC 1.4.3.16
   L-aspartate(1-) + dioxygen → hydrogen peroxide + hydron + iminoaspartate  (cytosol)
   Genes: OMCLBPEP_01315
   Rhea 25876

128. 2,3-dihydroxybenzoylserine hydrolase (DHBSH)
   N-(2,3-dihydroxybenzoyl)-L-serinate + H2O → 2,3-dihydroxybenzoate + L-serine  (cytosol)

129. NMN nucleosidase (NMNN), EC 3.2.2.14
   H2O + NMN(-) → hydron + nicotinamide + D-ribofuranose 5-phosphate(2-)  (cytosol)
   Rhea 23140

130. adenosylmethionine-8-amino-7-oxononanoate transaminase (AMAOTr), EC 2.6.1.62
   (8S)-8-amino-7-oxononanoic acid zwitterion + (S)-S-adenosyl-L-methionine ⇌ S-adenosyl-4-methylthio-2-oxobutanoate + (7R,8S)-7,8-diammoniononanoate  (cytosol)
   Genes: OMCLBPEP_03340

131. dethiobiotin synthase (DBTS), EC 6.3.3.3
   ATP(4-) + CO2 + (7R,8S)-7,8-diammoniononanoate → ADP(3-) + (4R,5S)-dethiobiotin(1-) + 3 hydron + phosphate  (cytosol)
   Genes: OMCLBPEP_03344
   Rhea 15805

132. glutathione hydralase (periplasmic) (GTHRDHpp), EC 3.4.19, 3.4.19.13
   glutathionate(1-) + H2O → L-cysteinylglycine zwitterion + L-glutamate(1-)  (periplasm)
   Genes: OMCLBPEP_00298
   Rhea 28807

133. Malonyl-CoA methyltransferase (MALCOAMT)
   (S)-S-adenosyl-L-methionine + malonyl-CoA(5-) → S-adenosyl-L-homocysteine zwitterion + malonyl-CoA methyl ester(4-)  (cytosol)
   Genes: OMCLBPEP_03343

134. tyrosine lyase (TYRL), EC 4.1.99.19
   (S)-S-adenosyl-L-methionine + NADPH(4-) + L-tyrosine → p-cresol + 5'-deoxyadenosine + dehydroglycinate + hydron + L-methionine + NADP(3-)  (cytosol)
   Genes: OMCLBPEP_04625

135. carboxy-S-adenosyl-L-methionine synthase (CXSAMS)
   (S)-S-adenosyl-L-methionine + prephenate(2-) → S-adenosyl-S-carboxymethyl-L-homocysteine dizwitterion + H2O + keto-phenylpyruvate  (cytosol)
   Genes: OMCLBPEP_02031

136. 4-Hydroxy-L-threonine kinase (4HTHRK), EC 2.7.1
   4-hydroxy-L-threonine + ATP(4-) → ADP(3-) + hydron + 4-(phosphonatooxy)-L-threonine(2-)  (cytosol)
   Genes: OMCLBPEP_02533
   Rhea 28787

137. GTP cyclohydrolase II (25drapp) (GTPCII2), EC 3.5.4.25
   GTP(4-) + 3 H2O → 2,5-diamino-6-(1-D-ribosylamino)pyrimidin-4(3H)-one 5'-phosphate(2-) + formate + 2 hydron + diphosphate(3-)  (cytosol)
   Genes: OMCLBPEP_03824

138. GTP diphosphokinase (GTPDPK), EC 2.7.6.5
   ATP(4-) + GTP(4-) → adenosine 5'-monophosphate(2-) + guanosine 3'-diphosphate 5'-triphosphate(7-) + hydron  (cytosol)
   Genes: OMCLBPEP_01124
   Rhea 22088

139. guanosine 3'-diphosphate 5'-triphosphate 3'-diphosphatase (GDPTPDP), EC 3.1.7.2
   guanosine 3'-diphosphate 5'-triphosphate(7-) + H2O → GTP(4-) + diphosphate(3-)  (cytosol)
   Genes: OMCLBPEP_00056
   Rhea 33055

140. GTP cyclohydrolase I (GTPCI), EC 3.5.4.16
   GTP(4-) + H2O → 7,8-dihydroneopterin 3'-triphosphate(4-) + formate + hydron  (cytosol)
   Genes: OMCLBPEP_01733
   Rhea 17473

141. Dihydroneopterin triphosphate pyrophosphatase (DNTPPA), EC 3.6.1.67
   7,8-dihydroneopterin 3'-triphosphate(4-) + H2O → 7,8-dihydroneopterin 3'-phosphate(2-) + hydron + diphosphate(3-)  (cytosol)
   Genes: OMCLBPEP_04483 or OMCLBPEP_02628
   Rhea 25302

142. dihydroneopterin triphosphate 2'-epimerase (DHPTPE), EC 5.1.99.
   7,8-dihydroneopterin 3'-triphosphate(4-) ⇌ 7,8-dihydromonapterin 3-triphosphate(4-)  (cytosol)
   Genes: OMCLBPEP_01579
   Rhea 28346

143. 6-carboxy-5,6,7,8-tetrahydropterin synthase (CPH4S), EC 4.1.2.50
   7,8-dihydroneopterin 3'-triphosphate(4-) + H2O → acetaldehyde + 5,6,7,8-tetrahydropterin-6-carboxylate + hydron + triphosphate(4-)  (cytosol)
   Genes: OMCLBPEP_01143
   Rhea 27966

144. guanosine-3',5'-bis(diphosphate) 3'-diphosphatase (PPGPPDP), EC 3.1.7.2
   H2O + guanosine 3',5'-bis(diphosphate)(6-) → GDP(3-) + diphosphate(3-)  (cytosol)
   Genes: OMCLBPEP_00056
   Rhea 14253

145. GDP diphosphokinase (GDPDPK), EC 2.7.6.5
   ATP(4-) + GDP(3-) → adenosine 5'-monophosphate(2-) + hydron + guanosine 3',5'-bis(diphosphate)(6-)  (cytosol)
   Genes: OMCLBPEP_01124 or OMCLBPEP_00056
   Rhea 28098